One subsystem of Sphingomonas_sp_MAG_02_testmultiplegenomes (TheMEMOLab/SalmonMicrobialGenomeAtlas_SMGA), a genome-scale metabolic model of an organism or community that the file does not name: 6 reactions and 12 genes.
The model file names no subsystems; reactions are grouped by the subsystem or pathway that their identifiers have in BiGG, VMH, KEGG or MetaCyc, so a group may be only a fragment of its pathway.

reaction | equation | compartment | EC | gene rule | PMID
glutathione NADP plus oxidoreductase | Nicotinamide adenine dinucleotide phosphate + 2 Reduced glutathione ⇌ H+ + Nicotinamide adenine dinucleotide phosphate - reduced + Oxidized glutathione | cytosol | 1.6.4.2, 1.8.1.7 | Sphingomonas_sp._MAG_02__testmultiplegenomes.RAST.CDS.2581 | -
glutathione hydrogen peroxide oxidoreductase | Hydrogen peroxide + 2 Reduced glutathione → 2 H2O + Oxidized glutathione | cytosol | 1.11.1.9 | Sphingomonas_sp._MAG_02__testmultiplegenomes.RAST.CDS.395 | -
glutathione gamma glutamylaminopeptidase | H2O + Reduced glutathione ⇌ L-Glutamate + Cys Gly | cytosol | 2.3.2.2, 3.4.19.13 | Sphingomonas_sp._MAG_02__testmultiplegenomes.RAST.CDS.2113 or Sphingomonas_sp._MAG_02__testmultiplegenomes.RAST.CDS.1450 | -
L cysteinylglycine dipeptidase | H2O + Cys Gly ⇌ Glycine + L-Cysteine | cytosol | 3.4.11.1, 3.4.11.2, 3.4.11.23 | (Sphingomonas_sp._MAG_02__testmultiplegenomes.RAST.CDS.2208 or Sphingomonas_sp._MAG_02__testmultiplegenomes.RAST.CDS.821) or Sphingomonas_sp._MAG_02__testmultiplegenomes.RAST.CDS.796 or Sphingomonas_sp._MAG_02__testmultiplegenomes.RAST.CDS.1831 or Sphingomonas_sp._MAG_02__testmultiplegenomes.RAST.CDS.3173 or Sphingomonas_sp._MAG_02__testmultiplegenomes.RAST.CDS.796 or Sphingomonas_sp._MAG_02__testmultiplegenomes.RAST.CDS.1233 | -
L glutamate L cysteine gamma ligase ADP forming | ATP + L-Glutamate + L-Cysteine → H+ + ADP + Phosphate + Gamma-L-Glutamyl-L-cysteine | cytosol | 6.3.2.2 | Sphingomonas_sp._MAG_02__testmultiplegenomes.RAST.CDS.2376 | -
gamma L glutamyl L cysteine glycine ligase ADP forming | ATP + Glycine + Gamma-L-Glutamyl-L-cysteine → H+ + ADP + Phosphate + Reduced glutathione | cytosol | 6.3.2.3 | Sphingomonas_sp._MAG_02__testmultiplegenomes.RAST.CDS.2001 | -

Subsystem: Glutathione metabolism